SRR9220123.asm1 (Gibbons-Lab/2021_microbiome_course_data): Galactose metabolism
Organism: an organism or community that the file does not name
5 reactions and 4 genes.
The model file names no subsystems; reactions are grouped by the subsystem or pathway that their identifiers have in BiGG, VMH, KEGG or MetaCyc, so a group may be only a fragment of its pathway.

reaction | equation | compartment | EC | gene rule | PMID
Galactose-6-phosphate isomerase | D-Galactose 6-phosphate ⇌ D-Tagatose 6-phosphate | cytosol | - | k141_207_31 | -
CT6PT | CTP + D-Tagatose 6-phosphate → CDP + H+ + D-Tagatose 1,6-biphosphate | cytosol | - | k141_0_65 | -
IT6PT | ITP + D-Tagatose 6-phosphate → H+ + IDP + D-Tagatose 1,6-biphosphate | cytosol | - | k141_47_54 | -
UT6PT | D-Tagatose 6-phosphate + UTP → H+ + D-Tagatose 1,6-biphosphate + UDP | cytosol | - | k141_0_65 | -
Galactose 1 phosphate uridylyltransferase | Alpha-D-Galactose 1-phosphate + H+ + UTP ⇌ Diphosphate + UDPgalactose | cytosol | 2.7.7.10, 2.7.7.64 | k141_19_17 | -

Genes: k141_0_65, k141_207_31, k141_19_17, k141_47_54